One subsystem of AGORA2 Staphylococcus aureus M0001, a genome-scale metabolic model of Staphylococcus aureus M0001, version 2.01: 5 reactions and 4 genes.

1. Propanoate:CoA ligase (AMP-forming) irreversible
   ATP + H+ + Propionate → Propinol adenylate + Diphosphate  (cytosol)
   Genes: SWC_RS10285

2. Propinol Adenylate:Coa Ligase (AMP-Forming) Ec:6.2.1.17 Ec:6.2.1.1
   Propinol adenylate + CoA ⇌ AMP + H+ + Propanoyl-CoA  (cytosol)
   Genes: SWC_RS10285

3. ATP:(R)-Glycerate 3-Phosphotransferase Ec:2.7.1.31
   ATP + D-glycerate → 3-Phospho-D-glycerate + ADP + H+  (cytosol)
   Genes: SWC_RS05275 or SWC_RS13540

4. Isocitrate:NADP+ Oxidoreductase (Decarboxylating) Ec:1.1.1.42
   Isocitrate + NADP+ ⇌ oxalatosuccinate(3-) + H+ + NADPH  (cytosol)
   Genes: SWC_RS10095

5. Oxalosuccinate:NADP+ Oxidoreductase (Decarboxylating) Ec:1.1.1.42
   oxalatosuccinate(3-) + H+ → 2-Oxoglutarate + CO2  (cytosol)
   Genes: SWC_RS10095

Genes: SWC_RS10095, SWC_RS10285, SWC_RS05275, SWC_RS13540

Subsystem: Unassigned